One subsystem of combined_model (LewisLabUCSD/celegans_reconciliation), a genome-scale metabolic model of an organism or community that the file does not name: 3 reactions and 5 genes.

- H2O + 3,5-Cyclic GMP → H+ + GMP in the cytosol. 3′,5′-cyclic-GMP phosphodiesterase (EC 3.1.4.35), encoded by (pde-5) or (pdl-1) or (pde-1) or (pde-4) or (pde-6). proteins: C32E12.2, C27H5.1, T04D3.3, R153.1, Y95B8A.10
- H2O + 3,5-Cyclic GMP → H+ + GMP in the mitochondrion. 3′,5′-cyclic-GMP phosphodiesterase (EC 3.1.4.35), encoded by pdl-1. proteins: C27H5.1
- H2O + 3,5-Cyclic GMP → H+ + GMP in the nucleus. 3′,5′-cyclic-GMP phosphodiesterase (EC 3.1.4.35), encoded by (pde-5) or (pdl-1) or (pde-1) or (pde-4) or (pde-6). proteins: C32E12.2, C27H5.1, T04D3.3, R153.1, Y95B8A.10

Genes: pde-5, pdl-1, pde-1, pde-4, pde-6

Subsystem: Nucleotide interconversion, purine metabolism